AGORA2 Streptococcus pneumoniae GA02270: NAD metabolism
Organism: Streptococcus pneumoniae GA02270
11 reactions and 9 genes.

1. NAD Kinase, EC 2.7.1.23
   ATP + Nicotinamide adenine dinucleotide → ADP + proton + Nicotinamide adenine dinucleotide phosphate  (cytosol)
   Genes: CN58_RS08935

2. NAD kinase (dTTP), EC 2.7.1.23
   dTTP + Nicotinamide adenine dinucleotide → dTDP + proton + Nicotinamide adenine dinucleotide phosphate  (cytosol)
   Genes: CN58_RS08935

3. Nicotinate-Nucleotide Diphosphorylase (Carboxylating), EC 2.4.2.19
   2 proton + 5-Phospho-alpha-D-ribose 1-diphosphate + quinolinate(2-) → Carbon dioxide + Nicotinate D-ribonucleotide + Diphosphate  (cytosol)
   Genes: 760743.3.2028.peg

4. Nicotinate-Nucleotide Adenylyltransferase, EC 2.7.7.1, 2.7.7.18
   ATP + proton + Nicotinate D-ribonucleotide → Deamino-NAD+ + Diphosphate  (cytosol)
   Genes: 760743.3.1744_4.peg

5. NAD synthase (nh3), EC 6.3.1.5, 6.3.5.1
   ATP + Deamino-NAD+ + Ammonium → AMP + proton + Nicotinamide adenine dinucleotide + Diphosphate  (cytosol)
   Genes: 760743.3.1425.peg

6. Nicotinate-nucleotide dimethylbenzimidazole phosphoribosyltransferase, EC 2.4.2.21
   5,6-Dimethylbenzimidazole + Nicotinate D-ribonucleotide → N1-(5-Phospho-alpha-D-ribosyl)-5,6-dimethylbenzimidazole + proton + Nicotinate  (cytosol)

7. NAPRTase, EC 2.4.2.11
   proton + Nicotinate + 5-Phospho-alpha-D-ribose 1-diphosphate → Nicotinate D-ribonucleotide + Diphosphate  (cytosol)
   Genes: CN58_RS10315

8. nucleotide phosphatase, EC 2.4.2.1
   proton + Nicotinate + alpha-D-Ribose 1-phosphate ⇌ Nicotinate D-ribonucleoside + hydrogenphosphate  (cytosol)
   Genes: CN58_RS07620 or CN58_RS07645

9. NADH peroxidase
   Hydrogen peroxide + proton + Nicotinamide adenine dinucleotide - reduced → 2 Water + Nicotinamide adenine dinucleotide  (cytosol)
   Genes: CN58_RS10480

10. Purine-Nucleoside Phosphorylase, EC 2.4.2.-, 2.4.2.1
   hydrogenphosphate + N-Ribosylnicotinamide ⇌ proton + Nicotinamide + alpha-D-Ribose 1-phosphate  (cytosol)
   Genes: (CN58_RS07620 or CN58_RS07645) or CN58_RS07620

11. nicotinamidase, EC 3.5.1.19
   Water + Nicotinamide → Nicotinate + Ammonium  (cytosol)
   Genes: CN58_RS11045